# Nucleotide metabolism - Pseudomonas putida KT2440
KEGG pathway ppu01232
Organism: Pseudomonas putida KT2440 (Prokaryotes > Bacteria > other Gammaproteobacteria > Pseudomonas)
The steps and any description are KEGG's general ones. This genome's genes are matched to them by orthology.
Class: Pathway map

[Deoxyribonucleotide biosynthesis, ADP/GDP/CDP/UDP => dATP/dGTP/dCTP/dUTP (module M00053, complete in this genome)]
(1) ADP => dADP. dADP + Thioredoxin disulfide + H2O <=> Thioredoxin + ADP (R02017, EC 1.17.4.1). Catalysed by ribonucleoside-diphosphate reductase alpha chain: nrdA (PP_1179); ribonucleoside-diphosphate reductase beta chain: nrdB (PP_1177).
(2) dADP <=> dATP. ATP + dADP <=> ADP + dATP (R01137, EC 2.7.4.6). Catalysed by nucleoside-diphosphate kinase: ndk (PP_0849).
(3) New starting compound: GDP => dGDP. dGDP + Thioredoxin disulfide + H2O <=> GDP + Thioredoxin (R02019, EC 1.17.4.1). Catalysed by ribonucleoside-diphosphate reductase alpha chain: nrdA; ribonucleoside-diphosphate reductase beta chain: nrdB.
(4) dGDP <=> dGTP. ATP + dGDP <=> ADP + dGTP (R01857, EC 2.7.4.6). Catalysed by nucleoside-diphosphate kinase: ndk.
(5) New starting compound: CDP => dCDP. dCDP + Thioredoxin disulfide + H2O <=> Thioredoxin + CDP (R02024, EC 1.17.4.1). Catalysed by ribonucleoside-diphosphate reductase alpha chain: nrdA; ribonucleoside-diphosphate reductase beta chain: nrdB.
(6) dCDP <=> dCTP. ATP + dCDP <=> ADP + dCTP (R02326, EC 2.7.4.6). Catalysed by nucleoside-diphosphate kinase: ndk.
(7) New starting compound: UDP <=> dUDP. dUDP + Thioredoxin disulfide + H2O <=> Thioredoxin + UDP (R02018, EC 1.17.4.1). Catalysed by ribonucleoside-diphosphate reductase alpha chain: nrdA; ribonucleoside-diphosphate reductase beta chain: nrdB.
(8) dUDP <=> dUTP. ATP + dUDP <=> ADP + dUTP (R02331, EC 2.7.4.6). Catalysed by nucleoside-diphosphate kinase: ndk.

[Guanine ribonucleotide biosynthesis, IMP => GDP,GTP (module M00050, complete in this genome)]
(1) IMP => Xanthosine 5'-phosphate. IMP + NAD+ + H2O <=> Xanthosine 5'-phosphate + NADH + H+ (R01130, EC 1.1.1.205). Catalysed by IMP dehydrogenase: guaB (PP_1031).
(2) Xanthosine 5'-phosphate => GMP. ATP + Xanthosine 5'-phosphate + Ammonia <=> AMP + Diphosphate + GMP (R01230, EC 6.3.5.2). Catalysed by GMP synthase (glutamine-hydrolysing): guaA (PP_1032). Alternatively: ATP + Xanthosine 5'-phosphate + L-Glutamine + H2O <=> AMP + Diphosphate + GMP + L-Glutamate (R01231, EC 6.3.5.2). Catalysed by GMP synthase (glutamine-hydrolysing): guaA.
(3) GMP <=> GDP. ATP + GMP <=> ADP + GDP (R00332, EC 2.7.4.8). Catalysed by guanylate kinase: gmk (PP_5296).
(4) GDP <=> GTP. ATP + GDP <=> ADP + GTP (R00330, EC 2.7.4.6). Catalysed by nucleoside-diphosphate kinase: ndk.

[Pyrimidine ribonucleotide biosynthesis, UMP => UDP/UTP,CDP/CTP (module M00052, complete in this genome)]
(1) UMP <=> UDP. ATP + UMP <=> ADP + UDP (R00158, EC 2.7.4.22). Catalysed by uridylate kinase: pyrH (PP_1593).
(2) UDP <=> UTP. ATP + UDP <=> ADP + UTP (R00156, EC 2.7.4.6). Catalysed by nucleoside-diphosphate kinase: ndk.
(3) UTP => CTP. ATP + UTP + Ammonia <=> ADP + Orthophosphate + CTP (R00571, EC 6.3.4.2). Catalysed by CTP synthase: pyrG (PP_1610). Alternatively: ATP + UTP + L-Glutamine + H2O <=> ADP + Orthophosphate + CTP + L-Glutamate (R00573, EC 6.3.4.2). Catalysed by CTP synthase: pyrG.
(4) CTP <=> CDP. ATP + CDP <=> ADP + CTP (R00570, EC 2.7.4.6). Catalysed by nucleoside-diphosphate kinase: ndk.

[Adenine ribonucleotide degradation, AMP => Urate (module M00958, complete in this genome)]
(1) AMP => IMP. Reaction R00181. No gene is listed for this step.
(2) IMP => Inosine. IMP + H2O <=> Inosine + Orthophosphate (R01126, EC 3.1.3.5, 3.1.3.-). Catalysed by 5'-nucleotidase: ushA (PP_1414), PP_2531; 5'/3'-nucleotidase: surE (PP_1620); GMP/IMP 5'-nucleotidase: yrfG (PP_0259).
(3) From the substrate of step 1: AMP => Adenosine. AMP + H2O <=> Adenosine + Orthophosphate (R00183, EC 3.1.3.5). Catalysed by 5'-nucleotidase: ushA, PP_2531; 5'/3'-nucleotidase: surE.
(4) Adenosine => Inosine. Adenosine + H2O <=> Inosine + Ammonia (R01560, EC 3.5.4.4). Catalysed by purine-nucleoside/S-methyl-5'-thioadenosine phosphorylase / adenosine deaminase: yfiH (PP_0624).
(5) Inosine <=> Hypoxanthine. Inosine + Orthophosphate <=> Hypoxanthine + alpha-D-Ribose 1-phosphate (R01863, EC 2.4.2.1). Catalysed by purine-nucleoside/S-methyl-5'-thioadenosine phosphorylase / adenosine deaminase: yfiH; purine/pyrimidine-nucleoside phosphorylase: PP_4248.
(6) Hypoxanthine => Xanthine. Hypoxanthine + NAD+ + H2O <=> Xanthine + NADH + H+ (R01768, EC 1.17.1.4). Catalysed by xanthine dehydrogenase YagR molybdenum-binding subunit: paoC (PP_3310); xanthine dehydrogenase YagS FAD-binding subunit: paoB (PP_3309); xanthine dehydrogenase small subunit: xdhA (PP_4278); xanthine dehydrogenase large subunit: xdhB (PP_4279); xanthine dehydrogenase YagT iron-sulfur-binding subunit: paoA (PP_3308).
(7) Xanthine => Urate. Xanthine + NAD+ + H2O <=> Urate + NADH + H+ (R02103, EC 1.17.1.4). Catalysed by xanthine dehydrogenase YagR molybdenum-binding subunit: paoC; xanthine dehydrogenase YagS FAD-binding subunit: paoB; xanthine dehydrogenase small subunit: xdhA; xanthine dehydrogenase large subunit: xdhB; xanthine dehydrogenase YagT iron-sulfur-binding subunit: paoA.

[Adenine ribonucleotide biosynthesis, IMP => ADP,ATP (module M00049, complete in this genome)]
(1) IMP => N6-(1,2-Dicarboxyethyl)-AMP. GTP + IMP + L-Aspartate <=> GDP + Orthophosphate + N6-(1,2-Dicarboxyethyl)-AMP (R01135, EC 6.3.4.4). Catalysed by adenylosuccinate synthase: purA (PP_4889).
(2) N6-(1,2-Dicarboxyethyl)-AMP => AMP. N6-(1,2-Dicarboxyethyl)-AMP <=> Fumarate + AMP (R01083, EC 4.3.2.2). Catalysed by adenylosuccinate lyase: purB (PP_4016).
(3) AMP <=> ADP. ATP + AMP <=> 2 ADP (R00127, EC 2.7.4.3). Catalysed by adenylate kinase: adk (PP_1506).
(4) ADP <=> ATP. ATP + NDP <=> ADP + Nucleoside triphosphate (R00331, EC 2.7.4.6). Catalysed by nucleoside-diphosphate kinase: ndk.

[Guanine ribonucleotide degradation, GMP => Urate (module M00959, complete in this genome)]
(1) GMP => Guanosine. GMP + H2O <=> Guanosine + Orthophosphate (R01227, EC 3.1.3.5, 3.1.3.-). Catalysed by 5'-nucleotidase: ushA, PP_2531; 5'/3'-nucleotidase: surE; GMP/IMP 5'-nucleotidase: yrfG.
(2) Guanosine <=> Guanine. Guanosine + Orthophosphate <=> Guanine + alpha-D-Ribose 1-phosphate (R02147, EC 2.4.2.1). Catalysed by purine-nucleoside/S-methyl-5'-thioadenosine phosphorylase / adenosine deaminase: yfiH; purine/pyrimidine-nucleoside phosphorylase: PP_4248.
(3) Guanine => Xanthine. Guanine + H2O <=> Xanthine + Ammonia (R01676, EC 3.5.4.3). Catalysed by guanine deaminase: guaD (PP_4281).
(4) Xanthine => Urate. Reaction R02103 (paoC, paoB, xdhA, xdhB, paoA), as in step 7 of module M00958.

[Pyrimidine deoxyribonucleotide biosynthesis, UDP => dTTP (module M00938, partly present)]
(1) UDP <=> dUDP. Reaction R02018 (nrdA, nrdB), as in step 7 of module M00053.
(2) dUDP <=> dUTP. Reaction R02331 (ndk), as in step 8 of module M00053.
(3) dUTP => dUMP. dUTP + H2O <=> dUMP + Diphosphate (R02100, EC 3.6.1.23). Catalysed by dUTP diphosphatase: dut (PP_5286).
(4) dUMP => dTMP. dUMP + 5,10-Methylenetetrahydrofolate <=> Dihydrofolate + dTMP (R02101, EC 2.1.1.45). Catalysed by thymidylate synthase: thyA (PP_5141).
(5) dTMP => dTDP. Reaction R02094. No gene is listed for this step.
(6) dTDP <=> dTTP. ATP + dTDP <=> ADP + dTTP (R02093, EC 2.7.4.6). Catalysed by nucleoside-diphosphate kinase: ndk.

[Further reactions]
- AMP => Adenine. AMP + H2O <=> Adenine + D-Ribose 5-phosphate (R00182, EC 3.2.2.4). Catalysed by AMP nucleosidase: amn (PP_4779); pyrimidine/purine-5'-nucleotide nucleosidase: PP_3662.
- Adenine <=> AMP. AMP + Diphosphate <=> Adenine + 5-Phospho-alpha-D-ribose 1-diphosphate (R00190, EC 2.4.2.7). Catalysed by adenine phosphoribosyltransferase: apt (PP_4266).
- Adenine => Hypoxanthine. Adenine + H2O <=> Hypoxanthine + Ammonia (R01244, EC 3.5.4.2). Catalysed by adenine deaminase: PP_0591.
- Hypoxanthine => IMP. IMP + Diphosphate <=> Hypoxanthine + 5-Phospho-alpha-D-ribose 1-diphosphate (R01132, EC 2.4.2.8). Catalysed by hypoxanthine phosphoribosyltransferase: PP_0747.
- dGTP => Deoxyguanosine. dGTP + H2O <=> Deoxyguanosine + Triphosphate (R01856, EC 3.1.5.1). Catalysed by dGTPase: dgt (PP_2102).
- dGMP => Deoxyguanosine. dGMP + H2O <=> Deoxyguanosine + Orthophosphate (R01968, EC 3.1.3.5). Catalysed by 5'-nucleotidase: ushA, PP_2531; 5'/3'-nucleotidase: surE.
- Guanine => GMP. GMP + Diphosphate <=> Guanine + 5-Phospho-alpha-D-ribose 1-diphosphate (R01229, EC 2.4.2.22, 2.4.2.8). Catalysed by hypoxanthine phosphoribosyltransferase: PP_0747; xanthine phosphoribosyltransferase: xpt (PP_5265).
- dGMP <=> dGDP. ATP + dGMP <=> ADP + dGDP (R02090, EC 2.7.4.8). Catalysed by guanylate kinase: gmk.
- CMP => Cytosine. CMP + H2O <=> Cytosine + D-Ribose 5-phosphate (R00510, EC 3.2.2.10). Catalysed by pyrimidine/purine-5'-nucleotide nucleosidase: PP_3662.
- Cytosine => Uracil. Cytosine + H2O <=> Uracil + Ammonia (R00974, EC 3.5.4.1). Catalysed by cytosine/creatinine deaminase: codA (PP_3189).
- Uracil => UMP. UMP + Diphosphate <=> Uracil + 5-Phospho-alpha-D-ribose 1-diphosphate (R00966, EC 2.4.2.9). Catalysed by uracil phosphoribosyltransferase: upp (PP_0746); pyrimidine operon attenuation protein / uracil phosphoribosyltransferase: PP_3238, pyrR (PP_4997).
- UMP => Uridine. UMP + H2O <=> Uridine + Orthophosphate (R00963, EC 3.1.3.5). Catalysed by 5'-nucleotidase: ushA, PP_2531; 5'/3'-nucleotidase: surE.
- UMP => Uracil. UMP + H2O <=> Uracil + D-Ribose 5-phosphate (R12955, EC 3.2.2.10). Catalysed by pyrimidine/purine-5'-nucleotide nucleosidase: PP_3662.
- Uridine <=> Uracil. Uridine + Orthophosphate <=> Uracil + alpha-D-Ribose 1-phosphate (R01876, EC 2.4.2.2). Catalysed by purine/pyrimidine-nucleoside phosphorylase: PP_4248.
- CMP => Cytidine. CMP + H2O <=> Cytidine + Orthophosphate (R00511, EC 3.1.3.5). Catalysed by 5'-nucleotidase: ushA, PP_2531; 5'/3'-nucleotidase: surE.
- CMP <=> CDP. ATP + CMP <=> ADP + CDP (R00512, EC 2.7.4.25). Catalysed by CMP/dCMP kinase: cmk (PP_1771).
- Cytidine <=> Cytosine. Cytidine + Orthophosphate <=> Cytosine + alpha-D-Ribose 1-phosphate (R02296, EC 2.4.2.2). Catalysed by purine/pyrimidine-nucleoside phosphorylase: PP_4248.
- dUMP => Deoxyuridine. dUMP + H2O <=> Deoxyuridine + Orthophosphate (R02102, EC 3.1.3.5). Catalysed by 5'-nucleotidase: ushA, PP_2531; 5'/3'-nucleotidase: surE.
- dCMP => Deoxycytidine. dCMP + H2O <=> Deoxycytidine + Orthophosphate (R01664, EC 3.1.3.5). Catalysed by 5'-nucleotidase: ushA, PP_2531; 5'/3'-nucleotidase: surE.
- dCMP <=> dCDP. ATP + dCMP <=> ADP + dCDP (R01665, EC 2.7.4.25). Catalysed by CMP/dCMP kinase: cmk.
- dCTP => dUTP. dCTP + H2O <=> dUTP + Ammonia (R02325, EC 3.5.4.13). Catalysed by dCTP deaminase: dcd (PP_1100).
- dTMP => Thymidine. dTMP + H2O <=> Thymidine + Orthophosphate (R01569, EC 3.1.3.5). Catalysed by 5'-nucleotidase: ushA, PP_2531; 5'/3'-nucleotidase: surE.
- dTMP => Thymine. dTMP + H2O <=> Thymine + 2-Deoxy-D-ribose 1-phosphate (R12956, EC 3.2.2.10). Catalysed by pyrimidine/purine-5'-nucleotide nucleosidase: PP_3662.
- Thymidine <=> Thymine. Thymidine + Orthophosphate <=> Thymine + 2-Deoxy-D-ribose 1-phosphate (R01570, EC 2.4.2.2). Catalysed by purine/pyrimidine-nucleoside phosphorylase: PP_4248.
- dTTP => dTMP. dTTP + H2O <=> dTMP + Diphosphate (R11323, EC 3.6.1.9, 3.6.1.-). Catalysed by nucleoside triphosphate diphosphatase: mazG (PP_1657); nucleoside triphosphate pyrophosphatase: maf (PP_0936).
- Adenosine <=> Adenine. Adenosine + Orthophosphate <=> Adenine + alpha-D-Ribose 1-phosphate (R01561, EC 2.4.2.1). Catalysed by purine-nucleoside/S-methyl-5'-thioadenosine phosphorylase / adenosine deaminase: yfiH; purine/pyrimidine-nucleoside phosphorylase: PP_4248.
- Xanthine => Xanthosine 5'-phosphate. Xanthosine 5'-phosphate + Diphosphate <=> Xanthine + 5-Phospho-alpha-D-ribose 1-diphosphate (R02142, EC 2.4.2.22, 2.4.2.8). Catalysed by hypoxanthine phosphoribosyltransferase: PP_0747; xanthine phosphoribosyltransferase: xpt.
- Xanthosine 5'-phosphate => Xanthosine. Xanthosine 5'-phosphate + H2O <=> Xanthosine + Orthophosphate (R02719, EC 3.1.3.5). Catalysed by 5'-nucleotidase: ushA, PP_2531; 5'/3'-nucleotidase: surE.
- Xanthosine <=> Xanthine. Xanthosine + Orthophosphate <=> Xanthine + alpha-D-Ribose 1-phosphate (R02297, EC 2.4.2.1). Catalysed by purine/pyrimidine-nucleoside phosphorylase: PP_4248.
- ATP => AMP. ATP + H2O <=> AMP + Diphosphate (R00087, EC 3.6.1.9). Catalysed by nucleoside triphosphate diphosphatase: mazG.
- GTP => GMP. GTP + H2O <=> GMP + Diphosphate (R00426, EC 3.6.1.9). Catalysed by nucleoside triphosphate diphosphatase: mazG.
- UTP => UMP. UTP + H2O <=> UMP + Diphosphate (R00662, EC 3.6.1.9, 3.6.1.-). Catalysed by nucleoside triphosphate diphosphatase: mazG; nucleoside triphosphate pyrophosphatase: maf; UTP pyrophosphatase: ygjP (PP_4958).
- CTP => CMP. CTP + H2O <=> CMP + Diphosphate (R00515, EC 3.6.1.9, 3.6.1.-). Catalysed by nucleoside triphosphate diphosphatase: mazG; nucleoside triphosphate pyrophosphatase: maf.
- XTP => Xanthosine 5'-phosphate. XTP + H2O <=> Xanthosine 5'-phosphate + Diphosphate (R02720, EC 3.6.1.66). Catalysed by XTP/dITP diphosphohydrolase: rdgB (PP_5100).
- dIDP <=> dITP. ATP + dIDP <=> ADP + dITP (R03530, EC 2.7.4.6). Catalysed by nucleoside-diphosphate kinase: ndk.
- dITP => 2'-Deoxyinosine 5'-phosphate. dITP + H2O <=> 2'-Deoxyinosine 5'-phosphate + Diphosphate (R03531, EC 3.6.1.66). Catalysed by XTP/dITP diphosphohydrolase: rdgB.
- 2'-Deoxyinosine 5'-phosphate => Deoxyinosine. 2'-Deoxyinosine 5'-phosphate + H2O <=> Deoxyinosine + Orthophosphate (R12958, EC 3.1.3.5). Catalysed by 5'-nucleotidase: ushA, PP_2531; 5'/3'-nucleotidase: surE.
- IDP <=> ITP. ATP + IDP <=> ADP + ITP (R00722, EC 2.7.4.6). Catalysed by nucleoside-diphosphate kinase: ndk.
- dAMP <=> dADP. ATP + dAMP <=> ADP + dADP (R01547, EC 2.7.4.3). Catalysed by adenylate kinase: adk.
- dAMP => Deoxyadenosine. dAMP + H2O <=> Deoxyadenosine + Orthophosphate (R02088, EC 3.1.3.5). Catalysed by 5'-nucleotidase: ushA, PP_2531; 5'/3'-nucleotidase: surE.

[Modules complete in this genome]
- Adenine ribonucleotide biosynthesis, IMP => ADP,ATP (M00049)
- Guanine ribonucleotide biosynthesis, IMP => GDP,GTP (M00050)
- Pyrimidine ribonucleotide biosynthesis, UMP => UDP/UTP,CDP/CTP (M00052)
- Deoxyribonucleotide biosynthesis, ADP/GDP/CDP/UDP => dATP/dGTP/dCTP/dUTP (M00053)
- Guanine ribonucleotide degradation, GMP => Urate (M00959)
- Adenine ribonucleotide degradation, AMP => Urate (M00958)
